# Nucleotide excision repair - Yersinia pestis KIM10+ (biovar Mediaevalis)
KEGG pathway ypk03420
Organism: Yersinia pestis KIM10+ (biovar Mediaevalis) (Prokaryotes > Bacteria > Enterobacteria > Yersinia)
The steps and any description are KEGG's general ones. This genome's genes are matched to them by orthology.
Class: Genetic Information Processing > Replication and repair

Nucleotide excision repair (NER) is a mechanism to recognize and repair bulky DNA damage caused by compounds, environmental carcinogens, and exposure to UV-light. In humans hereditary defects in the NER pathway are linked to at least three diseases: xeroderma pigmentosum (XP), Cockayne syndrome (CS), and trichothiodystrophy (TTD). The repair of damaged DNA involves at least 30 polypeptides within two different sub-pathways of NER known as transcription-coupled repair (TCR-NER) and global genome repair (GGR-NER). TCR refers to the expedited repair of lesions located in the actively transcribed strand of genes by RNA polymerase II (RNAP II). In GGR-NER the first step of damage recognition involves XPC-hHR23B complex together with XPE complex (in prokaryotes, uvrAB complex). The following steps of GGR-NER and TCR-NER are similar.

Genes
- mfd (y1784): transcription-repair coupling factor [K03723; EC 5.6.2.4]
- uvrA (y0580): excision nuclease subunit [K03701]
- uvrB (y3026): excision nuclease subunit [K03702]
- uvrC (y2442): excinuclease ABC, subunit [K03703]

Related pathways
- RNA polymerase
